Lactobacillus reuteri strain CECT8605 (Tjmoutinho/Lactobacillus): Exchange and demand reactions
Organism: Limosilactobacillus reuteri
80 reactions.

Boundary reactions, extracellular, both ways: H+; L-methionine R-oxide; Pb; Glycine; Salicin; Cd2+; GLUM; D-Fructose; H2O; L-Glutamate; Na+; Cu2+; D-Mannitol; GLCN; NH3; L-Arginine; Ornithine; Fe2+; Maltose; Glycerol; Phosphate; L-Methionine; Zn2+; D-Glucose; Sucrose; Dulcose; D-Serine; L-Serine; D-Methionine; N-Acetyl-D-glucosamine; Ursin; XAN; Riboflavin; Sorbitol; D-Alanine; Galactose; Mg; L-Malate; D-Mannose; L-Lysine; fe3; Mn2+; Co2+; L-Methionine S-oxide; Cl-; 2-Oxoglutarate; Hg2+; TRHL; HYXN; BIOT; O2; Uracil; L-Glutamine; K+; Thiamin; CELB; CO2; CoA; L-Valine; Spermidine; L-Tryptophan; ocdca; Folate; S-Ribosylhomocysteine; L-Leucine; Oxidized glutathione; Sulfate; Heme; S-Methyl-L-methionine; L-Phenylalanine; L-Isoleucine; L-Tyrosine; Guanosine; Menaquinone 7; Ca2+; NADP; L-Histidine; Propionate; 4-Hydroxybenzoate.
Boundary reactions, cytosol, both ways: Biomass.